One subsystem of matlab_r5 (LabFisUFV/lista-GEM), a genome-scale metabolic model of Yarrowia lipolytica CLIB122: 35 reactions and 41 genes.

- 2 acetyl-CoA → acetoacetyl-CoA + CoA in the cytoplasm. acetyl-CoA C-acetyltransferase (EC 2.3.1.9), encoded by YALI0B08536g or YALI0E11099g.
- 2 hydrogen peroxide → 2 H2O + oxygen in the cytoplasm. catalase (EC 1.11.1.6), encoded by YALI0E34265g or YALI0E34749g or YALI0F30987g.
- 2 hydrogen peroxide → 2 H2O + oxygen in the peroxisome. catalase (EC 1.11.1.6), encoded by YALI0E34265g or YALI0E34749g or YALI0F30987g.
- citrate ⇌ cis-aconitate + H2O in the cytoplasm. citrate to cis-aconitate(3-), cytoplasmic (EC 4.2.1.3), encoded by YALI0D09361g or YALI0E14949g.
- cis-aconitate + H2O ⇌ isocitrate in the cytoplasm. cis-aconitate(3-) to isocitrate (EC 4.2.1.3), encoded by YALI0D09361g or YALI0E14949g.
- isocitrate → glyoxylate + succinate in the cytoplasm. isocitrate lyase (EC 4.1.3.1, 4.1.3.30), encoded by YALI0C16885g or YALI0F31999g.
- glyoxylate + L-alanine → L-glycine + pyruvate in the cytoplasm. alanine glyoxylate aminotransferase (EC 2.6.1.44), encoded by YALI0E16643g. Reaction included due to bidirectional BLAST with S. cerevisiae gene, added by getModelFromHomology
- L-serine + THF ⇌ 5,10-methylenetetrahydrofolate + H2O + L-glycine in the cytoplasm. glycine hydroxymethyltransferase (EC 2.1.2.1), encoded by YALI0D22484g or YALI0E16346g.
- acetyl-CoA + glyoxylate + H2O → (S)-malate + CoA + H+ in the cytoplasm. malate synthase (EC 2.3.3.9), encoded by YALI0D19140g or YALI0E15708g.
- (S)-malate + NAD ⇌ H+ + NADH + oxaloacetate in the cytoplasm. malate dehydrogenase, cytoplasmic (EC 1.1.1.37), encoded by YALI0E14190g. Reaction included due to bidirectional BLAST with S. cerevisiae gene, added by getModelFromHomology
- ammonium + ATP + L-glutamate → ADP + H+ + L-glutamine + phosphate in the cytoplasm. glutamine synthetase (EC 6.3.1.2), encoded by YALI0F00506g. Reaction included due to bidirectional BLAST with S. cerevisiae gene, added by getModelFromHomology
- L-serine + THF ⇌ 5,10-methylenetetrahydrofolate + H2O + L-glycine in the mitochondrion. glycine hydroxymethyltransferase (EC 2.1.2.1), encoded by YALI0D22484g or YALI0E16346g.
- L-glycine + NAD + THF → 5,10-methylenetetrahydrofolate + ammonium + CO2 + NADH in the mitochondrion. glycine cleavage system (EC 1.4.4.2, 1.8.1.4, 2.1.2.10), encoded by YALI0E00242g and YALI0F02849g and YALI0D20768g and YALI0A09856g. Reaction included due to orthology and bidirectional BLAST with S. cerevisiae gene, added by getModelFromHomology, manual curated grRules
- H+ + L-glycine + lipoamide → CO2 + S(8)-aminomethyldihydrolipoamide in the mitochondrion. glycine-cleavage complex (lipoamide) (EC 1.4.4.2, 1.8.1.4, 2.1.2.10), encoded by YALI0E00242g and YALI0F02849g and YALI0D20768g and YALI0A09856g. Reaction included due to orthology and bidirectional BLAST with S. cerevisiae gene, added by getModelFromHomology, manual curated grRules
- S(8)-aminomethyldihydrolipoamide + THF → 5,10-methylenetetrahydrofolate + ammonium + dihydrolipoamide in the mitochondrion. glycine-cleavage system (lipoamide) (EC 1.4.4.2, 1.8.1.4, 2.1.2.10), encoded by YALI0E00242g and YALI0F02849g and YALI0D20768g and YALI0A09856g. Reaction included due to orthology and bidirectional BLAST with S. cerevisiae gene, added by getModelFromHomology, manual curated grRules
- dihydrolipoamide + NAD → H+ + lipoamide + NADH in the mitochondrion. glycine-cleavage complex (lipoamide) (EC 1.2.4.2, 1.4.4.2, 1.8.1.4, 2.1.2.10, 2.3.1.61), encoded by YALI0E00242g and YALI0F02849g and YALI0D20768g and YALI0A09856g. Reaction included due to orthology and bidirectional BLAST with S. cerevisiae gene, added by getModelFromHomology, manual curated grRules
- 2-oxoglutarate + H+ + lipoamide → CO2 + S(8)-succinyldihydrolipoamide in the mitochondrion. oxoglutarate dehydrogenase (lipoamide) (EC 1.2.4.2, 1.8.1.4, 2.3.1.61), encoded by YALI0E16929g and YALI0D20768g and YALI0E33517g. Reaction included due to bidirectional BLAST with S. cerevisiae gene, added by getModelFromHomology
- CoA + S(8)-succinyldihydrolipoamide → dihydrolipoamide + succinyl-CoA in the mitochondrion. oxoglutarate dehydrogenase (dihydrolipoamide S-succinyltransferase) (EC 1.2.4.2, 1.8.1.4, 2.3.1.61), encoded by YALI0E16929g and YALI0D20768g and YALI0E33517g. Reaction included due to bidirectional BLAST with S. cerevisiae gene, added by getModelFromHomology
- H+ + L-glycine + lipoylprotein → CO2 + S(8)-aminomethyldihydrolipoylprotein in the mitochondrion. glycine-cleavage complex (lipoylprotein) (EC 1.4.4.2, 1.8.1.4, 2.1.2.10), encoded by YALI0E00242g and YALI0F02849g and YALI0D20768g and YALI0A09856g. Reaction included due to orthology and bidirectional BLAST with S. cerevisiae gene, added by getModelFromHomology, manual curated grRules
- S(8)-aminomethyldihydrolipoylprotein + THF → 5,10-methylenetetrahydrofolate + ammonium + dihydrolipoylprotein in the mitochondrion. glycine-cleavage complex (lipoylprotein) (EC 1.4.4.2, 1.8.1.4, 2.1.2.10), encoded by YALI0E00242g and YALI0F02849g and YALI0D20768g and YALI0A09856g. Reaction included due to orthology and bidirectional BLAST with S. cerevisiae gene, added by getModelFromHomology, manual curated grRules
- dihydrolipoylprotein + NAD → H+ + lipoylprotein + NADH in the mitochondrion. glycine-cleavage complex (lipoylprotein) (EC 1.4.4.2, 1.8.1.4, 2.1.2.10), encoded by YALI0E00242g and YALI0F02849g and YALI0D20768g and YALI0A09856g. Reaction included due to orthology and bidirectional BLAST with S. cerevisiae gene, added by getModelFromHomology, manual curated grRules
- (S)-malate + NAD ⇌ H+ + NADH + oxaloacetate in the mitochondrion. malate dehydrogenase (EC 1.1.1.37), encoded by YALI0D16753g or YALI0E14190g.
- H2O + oxaloacetate + propionyl-CoA → 2-methylcitrate + CoA + H+ in the mitochondrion. 2-methylcitrate synthase (EC 2.3.3.1), encoded by YALI0E00638g or YALI0E02684g.
- acetyl-CoA + H2O + oxaloacetate → citrate + CoA + H+ in the mitochondrion. citrate synthase (EC 2.3.3.1), encoded by YALI0E00638g or YALI0E02684g. Reaction included due to orthology and bidirectional BLAST with S. cerevisiae gene, added by getModelFromHomology
- citrate ⇌ cis-aconitate + H2O in the mitochondrion. citrate to cis-aconitate(3-) (EC 4.2.1.3), encoded by YALI0D09361g or YALI0E14949g.
- cis-aconitate + H2O ⇌ isocitrate in the mitochondrion. cis-aconitate(3-) to isocitrate (EC 4.2.1.3), encoded by YALI0D09361g or YALI0E14949g.
- acetyl-CoA + glyoxylate + H2O → (S)-malate + CoA + H+ in the peroxisome. malate synthase (EC 2.3.3.9), encoded by YALI0D19140g or YALI0E15708g.
- (S)-malate + NAD ⇌ H+ + NADH + oxaloacetate in the peroxisome. malate dehydrogenase, peroxisomal (EC 1.1.1.37), encoded by YALI0D16753g or YALI0E14190g. Reaction included due to bidirectional BLAST with S. cerevisiae gene, added by getModelFromHomology
- acetyl-CoA + H2O + oxaloacetate → CoA + H+ + citrate in the peroxisome. citrate synthase, peroxisomal (EC 2.3.3.16), encoded by YALI0E00638g or YALI0E02684g. Reaction included due to bidirectional BLAST with S. cerevisiae gene, added by getModelFromHomology
- (2S,3R)-3-hydroxybutane-1,2,3-tricarboxylic acid → pyruvate + succinate in the mitochondrion. methylisocitrate lyase (EC 4.1.3.30), encoded by YALI0C16885g or YALI0F31999g.
- CoA + NAD + pyruvate → acetyl-CoA + CO2 + NADH in the mitochondrion. pyruvate dehydrogenase (EC 1.2.4.1, 1.8.1.4, 2.3.1.12), encoded by YALI0E27005g and YALI0F20702g and YALI0D20768g and YALI0B09845g and YALI0D23683g. Reaction included due to orthology and bidirectional BLAST with S. cerevisiae gene, added by getModelFromHomology, manual curated grRules
- 2 acetyl-CoA → acetoacetyl-CoA + CoA in the mitochondrion. acetyl-CoA C-acetyltransferase (EC 2.3.1.9), encoded by YALI0B08536g or YALI0E11099g.
- H2O + N-formyl-L-kynurenine → formate + H+ + L-kynurenine in the cytoplasm. N-formyl-L-kynurenine amidohydrolase (EC 3.5.1.9), encoded by YALI0C06732g or YALI0E03806g. Reaction included due to orthology with S. cerevisiae gene, added by getModelFromHomology
- formate + NAD → CO2 + NADH in the cytoplasm. formate dehydrogenase (EC 1.2.1.2), encoded by YALI0A12353g or YALI0B19976g or YALI0B22506g or YALI0C08074g or YALI0C14344g or YALI0E14256g or YALI0E15840g or YALI0F13937g or YALI0F15983g or YALI0F28765g. Reaction included due to bidirectional BLAST with S. cerevisiae gene, added by getModelFromHomology
- 5,10-methenyl-THF + H2O → 5-formyltetrahydrofolic acid + H+ in the mitochondrion. tetrahydrofolate aminomethyltransferase (EC 1.4.4.2, 1.8.1.4, 2.1.2.10), encoded by YALI0E00242g and YALI0F02849g and YALI0D20768g and YALI0A09856g. Reaction included due to orthology and bidirectional BLAST with S. cerevisiae gene, added by getModelFromHomology, manual curated grRules

Genes: YALI0E00638g, YALI0E02684g, YALI0B08536g, YALI0E11099g, YALI0E16643g, YALI0E34265g, YALI0E34749g, YALI0F30987g, YALI0D09361g, YALI0E14949g, YALI0A12353g, YALI0B19976g, YALI0B22506g, YALI0C08074g, YALI0C14344g, YALI0E14256g, YALI0E15840g, YALI0F13937g, YALI0F15983g, YALI0F28765g, YALI0F00506g, YALI0E00242g, YALI0F02849g, YALI0D20768g, YALI0A09856g, YALI0D22484g, YALI0E16346g, YALI0C16885g, YALI0F31999g, YALI0D16753g, YALI0E14190g, YALI0D19140g, YALI0E15708g, YALI0C06732g, YALI0E03806g, YALI0E16929g, YALI0E33517g, YALI0E27005g, YALI0F20702g, YALI0B09845g, YALI0D23683g

Subsystem: Glyoxylate and dicarboxylate metabolism